Pyruvate metabolism in Saccharomonospora viridis DSM 43017
Subsystem of KBase model GCF_000023865.1, a genome-scale metabolic model of Saccharomonospora viridis DSM 43017. It holds 7 reactions and 10 genes.
The model file names no subsystems; reactions are grouped by the subsystem or pathway that their identifiers have in BiGG, VMH, KEGG or MetaCyc, so a group may be only a fragment of its pathway.

1. (S)-lactaldehyde:NAD+ oxidoreductase (rxn01053_c0), EC 1.2.1.-, 1.2.1.21, 1.2.1.22
   H2O + NAD + L-Lactaldehyde ⇌ NADH + 2 H+ + L-Lactate  (cytosol)
   Genes: SVIR_RS12765

2. Acetyl phosphate phosphohydrolase (rxn00227_c0), EC 3.6.1.7
   H2O + Acetylphosphate → Phosphate + Acetate + H+  (cytosol)
   Genes: SVIR_RS04655

3. (R)-S-Lactoylglutathione hydrolase (rxn01274_c0), EC 3.1.2.6
   H2O + (R)-S-Lactoylglutathione → GSH + H+ + D-Lactate  (cytosol)
   Genes: SVIR_RS11130 and SVIR_RS09275 and SVIR_RS07380

4. (R)-S-Lactoylglutathione methylglyoxal-lyase (isomerizing) (rxn01834_c0), EC 4.4.1.5
   (R)-S-Lactoylglutathione ⇌ GSH + 2-Oxopropanal  (cytosol)
   Genes: SVIR_RS00985

5. acetyl-CoA:glyoxylate C-acetyltransferase (thioester-hydrolysing, carboxymethyl-forming) (rxn00330_c0), EC 2.3.3.9, 4.1.3.2
   H2O + Acetyl-CoA + Glyoxalate → CoA + H+ + L-Malate  (cytosol)
   Genes: SVIR_RS13845 and SVIR_RS04700

6. (S)-malate:NAD+ oxidoreductase (decarboxylating) (rxn00159_c0), EC 1.1.1.38, 1.1.1.39
   NAD + L-Malate → NADH + CO2 + Pyruvate  (cytosol)
   Genes: SVIR_RS14965

7. (S)-Malate:NADP+ oxidoreductase(oxaloacetate-decarboxylating) (rxn00161_c0), EC 1.1.1.40
   NADP + L-Malate → NADPH + CO2 + Pyruvate  (cytosol)
   Genes: SVIR_RS16755